One subsystem of AGORA2 Acinetobacter calcoaceticus PHEA 2, a genome-scale metabolic model of Acinetobacter calcoaceticus PHEA 2, version 2.01: 29 reactions and 37 genes.

1. alcohol dehydrogenase (ethanol), EC 1.1.1.1, 1.1.1.71
   Ethanol + Nicotinamide adenine dinucleotide ⇌ Acetaldehyde + proton + Nicotinamide adenine dinucleotide - reduced  (cytosol)
   Genes: (g.3519.peg.727 or g.3519.peg.2001 or g.3519.peg.1172 or g.3519.peg.450) or (g.3519.peg.450 or g.3519.peg.1172 or g.3519.peg.2001 or g.3519.peg.727)

2. Aldehyde Dehydrogenase (Acetaldehyde, NAD), EC 1.2.1.3, 1.2.1.5
   Acetaldehyde + Water + Nicotinamide adenine dinucleotide → Acetate + 2 proton + Nicotinamide adenine dinucleotide - reduced  (cytosol)
   Genes: g.3519.peg.715 or g.3519.peg.3340 or g.3519.peg.1479 or g.3519.peg.1698 or g.3519.peg.2048 or g.3519.peg.990

3. Acetyl Coenzyme A Synthetase, EC 6.2.1.1
   Acetate + ATP + Coenzyme A → Acetyl-CoA + AMP + Diphosphate  (cytosol)
   Genes: g.3519.peg.1885 or g.3519.peg.1653 or g.3519.peg.2207 or g.3519.peg.2062

4. pyruvate dehydrogenase (dihydrolipoamide) reversible, EC 2.3.1.12
   S-Acetyldihydrolipoamide + Coenzyme A ⇌ Acetyl-CoA + dihydrolipoamide  (cytosol)
   Genes: g.3519.peg.1383 or g.3519.peg.101

5. pyruvate dehydrogenase (dihydrolipoamide dehydrogenase), EC 1.8.1.4
   dihydrolipoamide + Nicotinamide adenine dinucleotide → proton + lipoamide + Nicotinamide adenine dinucleotide - reduced  (cytosol)
   Genes: g.3519.peg.1023 or g.3519.peg.1149 or g.3519.peg.148

6. Thiamin diphosphate carboxylase
   Acetaldehyde + Thiamine diphosphate ⇌ Hydroxy ethyl Thiamin diphosphate  (cytosol)
   Genes: g.3519.peg.1488 or g.3519.peg.1488

7. aldehyde dehydrogenase D glyceraldehyde NAD
   D-Glyceraldehyde + Water + Nicotinamide adenine dinucleotide → D-glycerate + 2 proton + Nicotinamide adenine dinucleotide - reduced  (cytosol)
   Genes: g.3519.peg.2048 or g.3519.peg.990 or g.3519.peg.1698 or g.3519.peg.1479 or g.3519.peg.3340 or g.3519.peg.715

8. Enolase, EC 4.2.1.11
   D-Glycerate 2-phosphate ⇌ Water + Phosphoenolpyruvate  (cytosol)
   Genes: 871585.3.1371_3.peg

9. Pyruvate Kinase, EC 2.7.1.40
   ADP + proton + Phosphoenolpyruvate → ATP + Pyruvate  (cytosol)

10. L-Lactate Dehydrogenase, EC 1.1.1.27
   L-lactate + Nicotinamide adenine dinucleotide ⇌ proton + Nicotinamide adenine dinucleotide - reduced + Pyruvate  (cytosol)
   Genes: g.3519.peg.2627 or g.3519.peg.2627

11. phosphoenolpyruvate synthase, EC 2.7.9.2
   ATP + Water + Pyruvate → AMP + 2 proton + Phosphoenolpyruvate + hydrogenphosphate  (cytosol)
   Genes: g.3519.peg.295

12. fructose-1-phosphate kinase, EC 2.7.1.56
   ATP + D-Fructose 1-phosphate → ADP + D-Fructose 1,6-bisphosphate + proton  (cytosol)
   Genes: 871585.3.peg.1421

13. Fructose-Bisphosphate Aldolase, EC 4.1.2.13
   D-Fructose 1,6-bisphosphate ⇌ Dihydroxyacetone phosphate + Glyceraldehyde 3-phosphate  (cytosol)
   Genes: 871585.3.934_5.peg

14. Triose-Phosphate Isomerase, EC 5.3.1.1
   Dihydroxyacetone phosphate ⇌ Glyceraldehyde 3-phosphate  (cytosol)
   Genes: 871585.3.3236_45.peg

15. Glyceraldehyde-3-Phosphate Dehydrogenase, EC 1.2.1.12, 1.2.1.59
   Glyceraldehyde 3-phosphate + Nicotinamide adenine dinucleotide + hydrogenphosphate ⇌ 3-Phospho-D-glyceroyl phosphate + proton + Nicotinamide adenine dinucleotide - reduced  (cytosol)
   Genes: 871585.3.3395_13.peg

16. Diphosphoglyceromutase, EC 5.4.2.4
   3-Phospho-D-glyceroyl phosphate ⇌ 2,3-bisphosphonato-D-glycerate(5-) + proton  (cytosol)
   Genes: g.3519.peg.2905 or g.3519.peg.728

17. D-Glyceraldehyde-3-phosphate:NADP+ oxidoreductase(phosphorylating), EC 1.2.1.13, 1.2.1.59
   Glyceraldehyde 3-phosphate + Nicotinamide adenine dinucleotide phosphate + hydrogenphosphate ⇌ 3-Phospho-D-glyceroyl phosphate + proton + Nicotinamide adenine dinucleotide phosphate - reduced  (cytosol)
   Genes: 871585.3.3395_13.peg

18. Phosphoglycerate Kinase, EC 2.7.2.3
   3-Phospho-D-glycerate + ATP ⇌ 3-Phospho-D-glyceroyl phosphate + ADP  (cytosol)
   Genes: 871585.3.932_30.peg

19. Fructose-Bisphosphatase, EC 3.1.3.11
   D-Fructose 1,6-bisphosphate + Water → D-Fructose 6-phosphate + hydrogenphosphate  (cytosol)
   Genes: 871585.3.2032_8.peg

20. beta-D-Glucose 6-phosphate ketol-isomerase, EC 5.3.1.9
   beta-D-glucose 6-phosphate ⇌ D-Fructose 6-phosphate  (cytosol)
   Genes: g.3519.peg.2456

21. Phosphofructokinase, EC 2.7.1.11
   ATP + D-Fructose 6-phosphate → ADP + D-Fructose 1,6-bisphosphate + proton  (cytosol)

22. Glucose-6-Phosphate Isomerase, EC 5.3.1.9
   D-Glucose 6-phosphate ⇌ D-Fructose 6-phosphate  (cytosol)
   Genes: 871585.3.2985_27.peg

23. aldose 1-epimerase (glucose), reversible, EC 5.1.3.3
   beta D-glucose ⇌ D-glucose  (cytosol)
   Genes: g.3519.peg.1374

24. Hexokinase (D-Glucose:ATP), EC 2.7.1.1, 2.7.1.2
   ATP + D-glucose → ADP + D-Glucose 6-phosphate + proton  (cytosol)

25. alpha-D-Glucose 6-phosphate ketol-isomerase, EC 5.3.1.9
   D-Glucose 6-phosphate ⇌ beta-D-glucose 6-phosphate  (cytosol)
   Genes: g.3519.peg.2456

26. Phosphoglucomutase, EC 5.4.2.2, 5.4.2.5, 5.4.2.8
   D-Glucose 1-phosphate ⇌ D-Glucose 6-phosphate  (cytosol)

27. Phosphoenolpyruvate Carboxykinase (GTP), EC 4.1.1.32
   GTP + Oxaloacetate → Carbon dioxide + GDP + Phosphoenolpyruvate  (cytosol)
   Genes: 871585.3.2112_21.peg

28. Phosphofructokinase, EC 2.7.1.11
   ATP + D-Tagatose 6-phosphate → ADP + proton + D-Tagatose 1,6-biphosphate  (cytosol)
   Genes: g.3519.peg.70 and unknown gene

29. Phosphoglycerate Mutase, EC 5.4.2.1, 5.4.2.11, 5.4.2.12
   D-Glycerate 2-phosphate ⇌ 3-Phospho-D-glycerate  (cytosol)
   Genes: 871585.3.3140_34.peg

Subsystem: Glycolysis/gluconeogenesis